One subsystem of AGORA2 Escherichia coli KTE214, a genome-scale metabolic model of Escherichia coli KTE214, version 2.01: 12 reactions and 23 genes.

reaction | equation | compartment | EC | gene rule | PMID
Alanyl Aminopeptidase (Cys-Gly) | L-cysteinylglycine + H2O -> L-cysteine + Glycine | cytosol | 3.4.11.1, 3.4.11.2, 3.4.11.23, 3.4.13.-, 3.4.13.18 | (A173_RS19100 or WP_001018194.1) or A173_RS20895 or A173_RS07115 or A173_RS15505 or A173_RS18450 or A173_RS16005 or (WP_000133524.1 or A173_RS06535) or (A173_RS16005 or A173_RS20310) | -
Gamma-Glutamylcysteine Synthetase | ATP + L-cysteine + L-glutamate -> ADP + gamma-L-Glutamyl-L-cysteine + H+ + phosphate | cytosol | 6.3.2.2 | A173_RS05935 or WP_000611804.1 or WP_001130647.1 | -
Glutathione Synthetase | ATP + gamma-L-Glutamyl-L-cysteine + Glycine -> ADP + Reduced glutathione + H+ + phosphate | cytosol | 6.3.2.3 | A173_RS04655 | -
Glutathione: 15-HPETE oxidoreductase | 15(S)-HPETE(1-) + 2 Reduced glutathione <-> Oxidized glutathione + H2O + (15S)-15-Hydroxy-5,8,11-cis-13-trans-eicosatetraenoate | cytosol | - | WP_001154183.1 or A173_RS10765 | -
glutathione disulfide reductase | 2 Reduced glutathione + NADP+ <-> Oxidized glutathione + H+ + NADPH | cytosol | 1.8.1.7 | A173_RS01400 | -
Glutathione Peroxidase | 2 Reduced glutathione + Hydrogen peroxide -> Oxidized glutathione + 2 H2O | cytosol | 1.11.1.9 | (A173_RS10765 or WP_001154183.1) or (WP_001154183.1 or A173_RS10765) | -
Glutathione:poly(4-glutamyl-cysteinyl)glycine 4-glutamylcysteinyltransferase | (gamma-Glutamylcysteine)n-glycine + Reduced glutathione <-> [Glu(-Cys)]n+1-Gly + Glycine | cytosol | - | WP_000595128.1 | -
5-Oxoproline Amidohydrolase (ATP-Hydrolysing) (Ir) | 5-oxoprolinate + ATP + 2 H2O -> ADP + L-glutamate + H+ + phosphate | cytosol | 3.5.2.9 | A173_RS04700 or WP_000105562.1 | -
(5-Glutamyl)-peptide:amino-acid 5-glutamyltransferase | L-3-Cyanoalanine + L-glutamate + H+ <-> gamma-Glutamyl-beta-cyanoalanine + H2O | cytosol | 2.3.2.2 | A173_RS01670 | -
(5-Glutamyl)-peptide:amino-acid 5-glutamyltransferase | L-3-Cyanoalanine + L-glutamate + 2 H+ -> gamma-Glutamyl-3-aminopropiononitrile + CO2 + H2O | cytosol | 2.3.2.2 | A173_RS01670 | -
Gamma-glutamyltransferase | L-cysteinylglycine + L-glutamate -> Reduced glutathione + H2O | cytosol | 2.3.2.2 | A173_RS01670 | -
trypanothione:hydroperoxide oxidoreductase | N1,N8-Bis(glutathionyl)spermidine + Hydroperoxide <-> H2O + ROH + Trypanothione disulfide | cytosol | - | WP_001068682.1 or WP_000152307.1 | -

Subsystem: Glutathione metabolism